One subsystem of AGORA2 Salmonella enterica subsp enterica serovar Montevideo str SARB30, a genome-scale metabolic model of Salmonella enterica subsp enterica serovar Montevideo str SARB30, version 2.01: 23 reactions and 27 genes.

reaction | equation | compartment | EC | gene rule | PMID
Amylomaltase (maltotriose) | Maltose + maltotriose → D-glucose + Maltotetraose | cytosol | 2.4.1.25 | SEEM030_RS27220 | -
beta-glucosidase (methyl-alpha-D-glucoside) | H2O + alpha-Methyl-D-glucoside ⇌ D-glucose + methanol | cytosol | 3.2.1.21 | SEEM030_RS42535 or WP_000871545.1 | -
beta-glucosidase | H2O + beta-Methylglucoside ⇌ D-glucose + methanol | cytosol | 3.2.1.21 | SEEM030_RS42535 or WP_000871545.1 | -
Sucrose:sucrose 1F-beta-D-fructosyltransferase | 2 Sucrose ⇌ 1F-beta-D-Fructosylsucrose + D-glucose | cytosol | - | WP_000191405.1 or SEEM030_RS35330 | -
Amylomaltase (maltotetraose) | Maltose + Maltotetraose → D-glucose + maltopentaose | cytosol | 2.4.1.25 | SEEM030_RS27220 | -
Amylomaltase (maltopentaose) | Maltose + maltopentaose → D-glucose + Maltohexaose | cytosol | 2.4.1.25 | SEEM030_RS27220 | -
Amylomaltase (maltohexaose) | Maltose + Maltohexaose → D-glucose + maltoheptaose | cytosol | 2.4.1.25 | SEEM030_RS27220 | -
Maltodextrin phosphorylase (maltoheptaose) | maltoheptaose + phosphate ⇌ D-Glucose 1-phosphate + Maltohexaose | cytosol | 2.4.1.1 | WP_000082250.1 or SEEM030_RS27225 | -
3 phospho D glyceroyl phosphate alpha D glucose 1 phosphate 6 phosphotransferase | 3-Phospho-D-glyceroyl phosphate + D-Glucose 1-phosphate ⇌ 3-Phospho-D-glycerate + Alpha-D-Glucose 1,6-bisphosphate | cytosol | - | SEEM030_RS39370 | -
Maltodextrin phosphorylase (maltopentaose) | maltopentaose + phosphate ⇌ D-Glucose 1-phosphate + Maltotetraose | cytosol | 2.4.1.1 | WP_000082250.1 or SEEM030_RS27225 | -
Maltodextrin phosphorylase (maltohexaose) | Maltohexaose + phosphate ⇌ D-Glucose 1-phosphate + maltopentaose | cytosol | 2.4.1.1 | WP_000082250.1 or SEEM030_RS27225 | -
1,4-beta-D-Glucan glucohydrolase | cellobiose + H2O → 2 D-glucose | cytosol | 3.2.1.21 | SEEM030_RS42535 or WP_000871545.1 | -
beta-glucoside kinase, cellobiose kinase | ATP + cellobiose → 6-Phospho-beta-D-glucosyl-(1,4)-D-glucose + ADP + H+ | cytosol | - | WP_001257338.1 or SEEM030_RS33915 | -
glycogen synthase (ADPGlc) | ADP alpha-D-glucoside(2-) → ADP + Glycogen + H+ | cytosol | 2.4.1.21 | SEEM030_RS27300 | -
glycogen phosphorylase | Glycogen + phosphate → D-Glucose 1-phosphate | cytosol | - | (SEEM030_RS27225 or WP_000082250.1) or (SEEM030_RS27295 or WP_000993420.1) | -
Alpha-Glucosidase | H2O + Maltose → 2 D-glucose | cytosol | 3.2.1.20 | WP_001087035.1 or SEEM030_RS36075 | -
maltose-6-phosphate hydrolase | H2O + Maltose 6-phosphate → D-Glucose 6-phosphate + D-glucose | cytosol | 3.2.1.122 | - | -
alpha,alpha-trehalose-phosphate synthase (UDP-forming) | D-Glucose 6-phosphate + UDPglucose → H+ + alpha,alpha-Trehalose 6-phosphate + UDP | cytosol | 2.4.1.15 | SEEM030_RS32330 | -
trehalose-6-phosphate hydrolase | H2O + alpha,alpha-Trehalose 6-phosphate → D-Glucose 6-phosphate + D-glucose | cytosol | 3.2.1.93 | SEEM030_RS30870 | -
trehalose-phosphatase | H2O + alpha,alpha-Trehalose 6-phosphate → phosphate + Trehalose | cytosol | 3.1.3.12 | SEEM030_RS32325 | -
Alpha, Alpha-Trehalase | H2O + Trehalose → 2 D-glucose | cytosol | 3.2.1.28 | (WP_000612835.1 or WP_000934257.1 or SEEM030_RS32970) or SEEM030_RS27625 or (SEEM030_RS28700 or WP_000945953.1) | -
maltose O-acetyltransferase | Acetyl-CoA + Maltose ⇌ Acetyl-maltose + CoA | cytosol | 2.3.1.79 | SEEM030_RS35750 or WP_001278791.1 | -
UDPglucose Pyrophosphohydrolase | H2O + UDPglucose → D-Glucose 1-phosphate + 2 H+ + UMP | cytosol | 3.6.1.45, 3.6.1.8, 3.6.1.9 | SEEM030_RS35640 | -

Subsystem: Starch and sucrose metabolism